Pathway: Sulfur cycle - Cucurbita maxima (winter squash)
KEGG pathway cmax01320
Organism: Cucurbita maxima (winter squash) (Eukaryotes > Plants > Eudicots > Cucumber family)
Derived from the reference map by orthology, which does not show that the pathway is active here.
Class: Pathway map

[Assimilatory sulfate reduction, plants, sulfate => H2S (module M00987, complete in this genome)]
(1) Sulfate => Adenylyl sulfate. ATP + Sulfate <=> Diphosphate + Adenylyl sulfate (R00529, EC 2.7.7.4). Catalysed by 3'-phosphoadenosine 5'-phosphosulfate synthase: 111479239, 111480215, 111499372.
(2) Adenylyl sulfate => Sulfite. AMP + Sulfite + Glutathione disulfide <=> Adenylyl sulfate + 2 Glutathione (R05717, EC 1.8.4.9). Catalysed by adenylyl-sulfate reductase (glutathione): 111477996, 111490004, 111495445.
(3) Sulfite => Hydrogen sulfide. Hydrogen sulfide + 6 Oxidized ferredoxin + 3 H2O <=> Sulfite + 6 Reduced ferredoxin + 6 H+ (R00859, EC 1.8.7.1). Catalysed by sulfite reductase (ferredoxin): 111466481, 111485398.

[Further reactions]
* Adenylyl sulfate => 3'-Phosphoadenylyl sulfate. ATP + Adenylyl sulfate <=> ADP + 3'-Phosphoadenylyl sulfate (R00509, EC 2.7.1.25). Catalysed by adenylylsulfate kinase: 111472843, 111482821, 111483165, 111497257; 3'-phosphoadenosine 5'-phosphosulfate synthase: 111479239, 111480215, 111499372.
* Hydrogen sulfide => L-Cysteine. O-Acetyl-L-serine + Hydrogen sulfide <=> L-Cysteine + Acetate (R00897, EC 2.5.1.47). Catalysed by cysteine synthase: 111465603, 111466399, 111473555, 111473556, 111476428, 111492818, 111493685, 111495347, 111495355; L-3-cyanoalanine synthase/ cysteine synthase: 111499275.

[Modules complete in this genome]
* Cysteine biosynthesis, serine => cysteine (M00021)
* Assimilatory sulfate reduction, plants, sulfate => H2S (M00987)
